Fatty Acid Metabolism in an organism or community that the file does not name
Subsystem of SRR9220024.asm1 (Gibbons-Lab/2021_microbiome_course_data), a genome-scale metabolic model of an organism or community that the file does not name. It holds 8 reactions and 2 genes.
The model file names no subsystems; reactions are grouped by the subsystem or pathway that their identifiers have in BiGG, VMH, KEGG or MetaCyc, so a group may be only a fragment of its pathway.

reaction | equation | compartment | EC | gene rule | PMID
FAO10 | ATP + 9 CoA + 7 FAD + 8 H2O + 8 NAD+ + Octadecenoate (n-C18:1) => 9 Acetyl-CoA + AMP + 7 FADH2 + 8 H+ + 8 NADH + Diphosphate | cytosol | - | k141_6_40 | -
FAO11 | ATP + 8 CoA + 6 FAD + 7 H2O + Hexadecenoate (n-C16:1) + 7 NAD+ => 8 Acetyl-CoA + AMP + 6 FADH2 + 7 H+ + 7 NADH + Diphosphate | cytosol | - | k141_6_40 | -
Fatty acid oxidation (n-C16:0) | ATP + 8 CoA + 7 FAD + 7 H2O + Hexadecanoate (n-C16:0) + 7 NAD+ => 8 Acetyl-CoA + AMP + 7 FADH2 + 7 H+ + 7 NADH + Diphosphate | cytosol | - | k141_6_40 | -
Fatty acid oxidation (octadecanoate) | ATP + 9 CoA + 8 FAD + 8 H2O + 8 NAD+ + Octadecanoate (n-C18:0) => 9 Acetyl-CoA + AMP + 8 FADH2 + 8 H+ + 8 NADH + Diphosphate | cytosol | - | k141_6_40 | -
Fatty acid synthase  n C100 | 3 H+ + Malonyl CoA + 2 NADPH + Octanoate (n-C8:0) => CO2 + CoA + Decanoate (n-C10:0) + H2O + 2 NADP+ | cytosol | 2.3.1.85 | - | -
Fatty acid synthase  n C120 | Decanoate (n-C10:0) + 3 H+ + Malonyl CoA + 2 NADPH => CO2 + CoA + Dodecanoate (n-C12:0) + H2O + 2 NADP+ | cytosol | 2.3.1.85 | - | -
Fatty acid synthase  n C140 | Dodecanoate (n-C12:0) + 3 H+ + Malonyl CoA + 2 NADPH => CO2 + CoA + H2O + 2 NADP+ + Tetradecanoate (n-C14:0) | cytosol | 2.3.1.85 | k141_20_11 | -
Fatty acid oxidation (tetradecanoate) | ATP + 7 CoA + 6 FAD + 6 H2O + 6 NAD+ + Tetradecanoate (n-C14:0) => 7 Acetyl-CoA + AMP + 6 FADH2 + 6 H+ + 6 NADH + Diphosphate | cytosol | - | k141_6_40 | -